One subsystem of iCZ843_M_2 (abzuniga22/gem3), a genome-scale metabolic model of an organism or community that the file does not name: 17 reactions and 6 genes.
The model file names no subsystems; reactions are grouped by the subsystem or pathway that their identifiers have in BiGG, VMH, KEGG or MetaCyc, so a group may be only a fragment of its pathway.

1. 1-aminocyclopropane-1-carboxylate aminohydrolase (isomerizing), chloroplast, EC 3.5.99.7
   1-Aminocyclopropane-1-carboxylate + H2O ⇌ 2-Oxobutanoate + Ammonium  (chloroplast)
   Genes: maker_Scaffold_143-augustus-gene-0.210

2. propanoyl-CoA:formate C-propanoyltransferase, chloroplast, EC 2.3.1, 2.3.1.54
   2-Oxobutanoate + CoA → Formate + Propanoyl-CoA  (chloroplast)

3. 1-aminocyclopropane-1-carboxylate aminohydrolase (isomerizing), mitochondria, EC 3.5.99.7
   1-Aminocyclopropane-1-carboxylate + H2O ⇌ 2-Oxobutanoate + Ammonium  (mitochondrion)
   Genes: maker_Scaffold_143-augustus-gene-0.210

4. propanoyl-CoA:formate C-propanoyltransferase, mitochondria, EC 2.3.1, 2.3.1.54
   2-Oxobutanoate + CoA → Formate + Propanoyl-CoA  (mitochondrion)

5. Propanoyl-CoA:(acceptor) 2,3-oxidoreductase, EC 1.3.8.7
   FAD + Propanoyl-CoA ⇌ FADH2 + Propenoyl-CoA  (mitochondrion)
   Genes: maker_Scaffold_149-augustus-gene-0.129

6. propionyladenylate:CoA propionyltransferase
   CoA + Propionyladenylate ⇌ AMP + H+ + Propanoyl-CoA  (mitochondrion)
   Genes: maker_Scaffold_119-augustus-gene-0.91

7. ATP:propanoate adenyltransferase
   ATP + Propionate (n-C3:0) ⇌ Propionyladenylate + Diphosphate  (mitochondrion)
   Genes: maker_Scaffold_119-augustus-gene-0.91

8. ATP:propanoate phosphotransferase, chloroplast, EC 2.7.2.15
   ATP + Propionate (n-C3:0) ⇌ ADP + Propanoyl phosphate  (chloroplast)
   Genes: maker_Scaffold_1030-augustus-gene-0.12

9. propanoyl-CoA:phosphate propanoyltransferase, chloroplast, EC 2.3.1.222, 2.3.1.8
   CoA + Propanoyl phosphate → Phosphate + Propanoyl-CoA  (chloroplast)

10. ATP:propanoate phosphotransferase, mitochondria, EC 2.7.2.15
   ATP + Propionate (n-C3:0) ⇌ ADP + Propanoyl phosphate  (mitochondrion)
   Genes: maker_Scaffold_1030-augustus-gene-0.12

11. propanoyl-CoA:phosphate propanoyltransferase, mitochondria, EC 2.3.1.222, 2.3.1.8
   CoA + Propanoyl phosphate → Phosphate + Propanoyl-CoA  (mitochondrion)

12. malonyl-CoA decarboxylase, EC 4.1.1.9
   Malonyl-CoA → Acetyl-CoA + CO2  (cytoplasm)

13. 3-oxopropionyl-CoA:NAD+ oxidoreductase
   H+ + Malonyl-CoA + NADPH ⇌ 3-oxopropionyl-CoA + H2O + NADP+  (cytoplasm)

14. 3-hydroxypropionyl-CoA:NADP+ oxidoreductase, EC 1.1.1.-
   3-oxopropionyl-CoA + H+ + NADPH ⇌ 3-Hydroxypropionyl-CoA + NADP+  (cytoplasm)

15. 3-Hydroxypropionyl-CoA hydro-lyase, EC 4.2.1.116, 4.2.1.17
   3-Hydroxypropionyl-CoA ⇌ H2O + Propenoyl-CoA  (cytoplasm)
   Genes: (maker_Scaffold_1108-snap-gene-0.33) or (maker_Scaffold_90-augustus-gene-0.15)

16. Propanoate:CoA ligase (AMP-forming), chloroplast, EC 6.2.1.17
   ATP + CoA + Propionate (n-C3:0) → AMP + H+ + Propanoyl-CoA + Diphosphate  (chloroplast)
   Genes: maker_Scaffold_119-augustus-gene-0.91

17. Propanoate:CoA ligase (AMP-forming), mitochondria, EC 6.2.1.17
   ATP + CoA + Propionate (n-C3:0) → AMP + H+ + Propanoyl-CoA + Diphosphate  (mitochondrion)
   Genes: maker_Scaffold_119-augustus-gene-0.91

Subsystem: Propanoate metabolism